One subsystem of Klebsiella_aerogenes_MODEL (pavan-kumar-s/community_modelling), a genome-scale metabolic model of Klebsiella aerogenes: 7 reactions and 7 genes.
The model file names no subsystems; reactions are grouped by the subsystem or pathway that their identifiers have in BiGG, VMH, KEGG or MetaCyc, so a group may be only a fragment of its pathway.

1. 1,4-dihydroxy-2-naphthoate octaprenyltransferase, EC 2.5.1.74
   1-4-Dihydroxy-2-naphthoate + Farnesylfarnesylgeraniol => CO2 + PPi + 2-Demethylmenaquinol 8  (cytosol)
   Genes: Klebsiella_aerogenes.CDS.4742

2. S-adenosylmethione:2-demthylmenaquinole methyltransferase (menaquinone 8), EC 2.1.1.163
   S-Adenosyl-L-methionine + 2-Demethylmenaquinol 8 <=> S-Adenosyl-homocysteine + H+ + Menaquinol 8  (cytosol)
   Genes: Klebsiella_aerogenes.CDS.4810 and Klebsiella_aerogenes.CDS.4696

3. 5-demethylubiquinone-8 methyltransferase, EC 2.1.1.64
   S-Adenosyl-L-methionine + 2-Octaprenyl-3-methyl-5-hydroxy-6-methoxy-1,4-benzoquinol <=> S-Adenosyl-homocysteine + H+ + Ubiquinol-8  (cytosol)
   Genes: Klebsiella_aerogenes.CDS.110

4. 2-Octaprenyl-6-methoxy-benzoquinol methylase, EC 2.1.1.201
   S-Adenosyl-L-methionine + 2-Octaprenyl-6-methoxy-1,4-benzoquinol <=> S-Adenosyl-homocysteine + H+ + 2-Octaprenyl3-methyl-6-methoxy- 1,4-benzoquinol  (cytosol)
   Genes: Klebsiella_aerogenes.CDS.4810 and Klebsiella_aerogenes.CDS.4696

5. GTP 7,8-8,9-dihydrolase, EC 3.5.4.16
   H2O + GTP => Formate + H+ + 7,8-Dihydroneopterin 3'-triphosphate  (cytosol)
   Genes: Klebsiella_aerogenes.CDS.166

6. rxn00418, EC 2.7.7.-
   ATP + L-Serine => PPi + (L-Seryl)adenylate  (cytosol)
   Genes: Klebsiella_aerogenes.CDS.2657

7. ATP:2,3-dihydroxybenzoate adenylyltransferase, EC 2.7.7.58
   ATP + 2,3-Dihydroxybenzoate => PPi + (2,3-Dihydroxybenzoyl)adenylate  (cytosol)
   Genes: Klebsiella_aerogenes.CDS.2665

Genes: Klebsiella_aerogenes.CDS.4742, Klebsiella_aerogenes.CDS.110, Klebsiella_aerogenes.CDS.166, Klebsiella_aerogenes.CDS.2657, Klebsiella_aerogenes.CDS.4810, Klebsiella_aerogenes.CDS.4696, Klebsiella_aerogenes.CDS.2665

Subsystem: superpathway of chorismate metabolism